One subsystem of Path2Models BMID000000142182, a genome-scale metabolic model of Mesorhizobium australicum (strain LMG 24608 / HAMBI 3006 / WSM2073): 14 reactions and 13 genes.
The model assigns no subsystems; reactions are grouped by the KEGG pathway of their KEGG reaction, so a group may be only a fragment of its pathway. Arrows are two-way because the pipeline did not curate directions.

- H(+) + UDP-N-acetylmuramoyl-L-alanyl-D-glutamyl-6-carboxy-L-lysyl-D-alanyl-D-alanine + ADP + phosphate <-> UDP-N-acetylmuramoyl-L-alanyl-D-gamma-glutamyl-meso-2,6-diaminoheptanedioate(4-) + ATP + D-alanyl-D-alanine in the intracellular. UDP-N-acetylmuramoyl-L-alanyl-D-glutamyl-meso-2,6-diaminoheptanedioate:D-alanyl-D-alanine ligase(ADP-forming) (EC 6.3.2.10, 6.3.2.15), encoded by MESAU_RS16635 [Mesau_03417].
- H(+) + D-alanyl-D-alanine + ADP + phosphate <-> 2 D-alanine zwitterion + ATP in the intracellular. D-alanine:D-alanine ligase (ADP-forming) (EC 6.3.2.4), encoded by MESAU_RS15725 [Mesau_03231] or MESAU_RS16670 [Mesau_03424] or MESAU_RS28325 [Mesau_05818].
- H(+) + ADP + UDP-N-acetyl-alpha-D-muramoyl-L-alanyl-gamma-D-glutamyl-L-lysyl-D-alanyl-D-alanine + phosphate <-> ATP + D-alanyl-D-alanine + UDP-N-acetylmuramoyl-L-alanyl-D-gamma-glutamyl-L-lysine(3-) in the intracellular. UDP-N-acetylmuramoyl-L-alanyl-D-glutamyl-L-lysine:alanyl-D-alanine ligase (ADP-forming) (EC 6.3.2.10), encoded by MESAU_RS16635 [Mesau_03417].
- H(+) + UDP-N-acetylmuramoyl-L-alanyl-D-gamma-glutamyl-meso-2,6-diaminoheptanedioate(4-) + ADP + phosphate <-> ATP + meso-2,6-diaminopimelic acid dizwitterion + UDP-N-acetylmuramoyl-L-alanyl-D-glutamate(4-) in the intracellular. UDP-N-acetylmuramoyl-L-alanyl-D-glutamate:(L)-meso-2,6-diaminoheptanedioate gamma-ligase (ADP-forming) (EC 6.3.2.13), encoded by MESAU_RS16630 [Mesau_03416].
- H(+) + ADP + phosphate + UDP-N-acetylmuramoyl-L-alanyl-D-glutamate(4-) <-> UDP-N-acetylmuramoyl-L-alaninate(3-) + ATP + D-glutamate in the intracellular. UDP-N-acetylmuramoyl-L-alanine:D-glutamate ligase(ADP-forming) (EC 6.3.2.9), encoded by murD [Mesau_03419].
- H(+) + UDP-N-acetylmuramoyl-L-alaninate(3-) + ADP + phosphate <-> ATP + L-alanine zwitterion + UDP-N-acetyl-alpha-D-muramate in the intracellular. UDP-N-acetylmuramate:L-alanine ligase (ADP-forming) (EC 6.3.2.8), encoded by murC [Mesau_03422].
- H(+) + NADH(2-) + UDP-N-acetyl-3-O-(1-carboxylatovinyl)-alpha-D-glucosamine <-> UDP-N-acetyl-alpha-D-muramate + NAD(+) in the intracellular. UDP-N-acetylmuramate:NADP+ oxidoreductase (EC 1.1.1.158), encoded by murB [Mesau_03423].
- H(+) + UDP-N-acetyl-3-O-(1-carboxylatovinyl)-alpha-D-glucosamine + NADPH <-> NADP(+) + UDP-N-acetyl-alpha-D-muramate in the intracellular. UDP-N-acetylmuramate:NADP+ oxidoreductase (EC 1.1.1.158), encoded by murB [Mesau_03423].
- H2O + Undecaprenyl diphosphate <-> H(+) + ditrans,octacis-undecaprenyl phosphate + phosphate in the intracellular. undecaprenyl-diphosphate phosphohydrolase (EC 3.6.1.27), encoded by MESAU_RS03730 [Mesau_00759] or MESAU_RS21340 [Mesau_04375].
- undecaprenyldiphosphonato-N-acetylmuramoyl-L-alanyl-D-gamma-glutamyl-L-lysyl-D-alanyl-D-alanine + UMP(2-) <-> UDP-N-acetyl-alpha-D-muramoyl-L-alanyl-gamma-D-glutamyl-L-lysyl-D-alanyl-D-alanine + ditrans,octacis-undecaprenyl phosphate in the intracellular. UDPMurAc(oyl-L-Ala-D-gamma-Glu-L-Lys-D-Ala-D-Ala):undecaprenyl-phosphate phospho-N-acetylmuramoyl-pentapeptide-transferase (EC 2.7.8.13), encoded by mraY [Mesau_03418].
- UDP-N-acetylmuramoyl-L-alanyl-D-glutamyl-6-carboxy-L-lysyl-D-alanyl-D-alanine + ditrans,octacis-undecaprenyl phosphate <-> N-acetylmuramoyl-L-alanyl-D-glutamyl-meso-2,6-diaminopimelyl-D-alanyl-D-alanine-diphosphoundecaprenol + UMP(2-) in the intracellular. UDP-N-acetylmuramoyl-L-alanyl-gamma-D-glutamyl-meso-2,6-diaminopimeloyl-D-alanyl-D-alanine:undecaprenyl-phosphate phospho-N-acetylmuramoyl-pentapeptide-transferase (EC 2.7.8.13), encoded by mraY [Mesau_03418].
- H(+) + N-acetylmuramoyl-L-alanyl-D-glutamyl-meso-2,6-diaminopimelyl-D-alanyl-D-alanine-diphosphoundecaprenyl-N-acetylglucosamine + UDP <-> N-acetylmuramoyl-L-alanyl-D-glutamyl-meso-2,6-diaminopimelyl-D-alanyl-D-alanine-diphosphoundecaprenol + UDP-N-acetyl-alpha-D-glucosamine(2-) in the intracellular. UDP-N-acetyl-D-glucosamine:undecaprenyl-diphospho-N-acetylmuramoyl-L-alanyl-gamma-D-glutamyl-meso-2,6-diaminopimeloyl-D-alanyl-D-alanine 4-beta-N-acetylglucosaminlytransferase (EC 2.4.1.227), encoded by murG [Mesau_03421].
- UDP-N-acetyl-alpha-D-glucosamine(2-) + phosphoenolpyruvate <-> UDP-N-acetyl-3-O-(1-carboxylatovinyl)-alpha-D-glucosamine + phosphate in the intracellular. Phosphoenolpyruvate:UDP-N-acetyl-D-glucosamine 1-carboxyvinyl-transferase (EC 2.5.1.7), encoded by murA [Mesau_02400] or murA [Mesau_05297].
- H(+) + undecaprenyldiphosphonato-N-acetyl-(N-acetylglucosaminyl)muramoyl-L-alanyl-gamma-D-glutamyl-L-lysyl-D-alanyl-D-alanine + UDP <-> undecaprenyldiphosphonato-N-acetylmuramoyl-L-alanyl-D-gamma-glutamyl-L-lysyl-D-alanyl-D-alanine + UDP-N-acetyl-alpha-D-glucosamine(2-) in the intracellular. UDP-N-acetyl-D-glucosamine:N-acetyl-alpha-D-muramyl(oyl-L-Ala-gamma-D-Glu-L-Lys-D-Ala-D-Ala)-diphosphoundecaprenol 4-beta-N-acetylglucosaminlytransferase (EC 2.4.1.227), encoded by murG [Mesau_03421].

Genes: MESAU_RS16635, MESAU_RS16630, murC, murD, MESAU_RS15725, MESAU_RS16670, MESAU_RS28325, murA, murB, MESAU_RS03730, MESAU_RS21340, murG, mraY

Subsystem: Peptidoglycan biosynthesis